One subsystem of Saccharomyces cerevisiae--839.6428285154577-971.6627611556756 (SandraCastilloPriego/CarveFungi), a genome-scale metabolic model of Saccharomyces cerevisiae: 3 reactions and 1 gene.
The model file names no subsystems; reactions are grouped by the subsystem or pathway that their identifiers have in BiGG, VMH, KEGG or MetaCyc, so a group may be only a fragment of its pathway.

reaction | equation | compartment | EC | gene rule | PMID
3-hydroxyacyl-[acyl-carrier-protein] dehydratase (4.2.1.59) | (R)-3-hydroxy-butanoyl-[acp] + 2 H+ → (2E)-butenoyl-[acp] + water | cytosol | 2.3.1.86, 4.2.1.59 | NP_012739.1 | -
3-hydroxyacyl-[acyl-carrier-protein] dehydratase (4.2.1.59) | (R)-3-hydroxy-hexanoyl-[acp] + 2 H+ → water + (2E)-hexenoyl-[acp] | cytosol | 2.3.1.86, 4.2.1.59 | NP_012739.1 | -
3-hydroxyacyl-[acyl-carrier-protein] dehydratase (4.2.1.59) | (R)-3-hydroxy-octanoyl-[acp] + 2 H+ → water + (2E)-octenoyl-[acp] | cytosol | 2.3.1.86, 4.2.1.59 | NP_012739.1 | -

Subsystem: fatty acid elongation -- saturated